Carbon fixation in photosynthetic organisms in Brucella melitensis bv. 1 str. 16M
Subsystem of 224914.11 (emmamglass/ProbioticsAndWomensHealth), a genome-scale metabolic model of Brucella melitensis bv. 1 str. 16M. It holds 3 reactions and 4 genes.
The model file names no subsystems; reactions are grouped by the subsystem or pathway that their identifiers have in BiGG, VMH, KEGG or MetaCyc, so a group may be only a fragment of its pathway.
The model names genes by KEGG entries, such as bme:BMEII0881. These are probably homologs, not this organism's own genes.

reaction | equation | compartment | EC | gene rule | PMID
D-fructose-6-phosphate D-erythrose-4-phosphate-lyase (adding phosphate, acetyl-phosphate-forming) | 6-O-phosphonato-beta-D-fructofuranose + Phosphate -> Acetylphosphate + H2O + D-Erythrose4-phosphate | cytosol | 4.1.2.22 | bme:BMEII0881 | -
Sedoheptulose 1,7-Bisphosphate D-Glyceraldehyde-3-Phosphate-Lyase | D-Erythrose4-phosphate + Glycerone-phosphate <-> Sedoheptulose 1,7-bisphosphate | cytosol | 4.1.2.-, 4.1.2.13 | bme:BMEII0423 | -
Transketolase, Putative | D-fructose-6-phosphate + Glyceraldehyde3-phosphate <-> D-Xylulose5-phosphate + D-Erythrose4-phosphate | cytosol | 2.2.1.1 | apv:Apar_0129 or bme:BMEI0311 | -

Genes: bme:BMEII0423, bme:BMEII0881, apv:Apar_0129, bme:BMEI0311